Organism: Mus musculus
Category: Metabolic
Propagated by homology from PW017255

Summary
A triglyceride (TG, triacylglycerol, TAG, or triacylglyceride) is an ester derived from glycerol and three fatty acids. Triglycerides are the main constituents of body fat in humans and other animals, as well as vegetable fat. They are also present in the blood to enable the bidirectional transference of adipose fat and blood glucose from the liver, and are a major component of human skin oils. (Wikipedia) De novo biosynthesis of triglycerides is also known as the phosphatidic acid pathway, and it is mainly associated with the liver and adipose tissue. All membrane-localized enzymes are coloured dark green in the image. First, dihydroxyacetone phosphate (or glycerone phosphate) from glycolysis is used by the cytosolic enzyme glycerol-3-phosphate dehydrogenase [NAD(+)] to synthesize sn-glycerol 3-phosphate. Second, the mitochondrial outer membrane enzyme glycerol-3-phosphate acyltransferase esterifies an acyl-group to the sn-1 position of sn-glycerol 3-phosphate to form 1-acyl-sn-glycerol 3-phosphate (lysophosphatidic acid or LPA). The next three steps are localized to the endoplasmic reticulum membrane. The enzyme 1-acyl-sn-glycerol-3-phosphate acyltransferase converts LPA into phosphatidic acid (1,2-diacyl-sn-glycerol 3-phosphate) by esterifying an acyl-group to the sn-2 position of the glycerol backbone. Next, magnesium-dependent phosphatidate phosphatase catalyzes the conversion of phosphatidic acid into diacylglycerol. Last, the enzyme diacylglycerol O-acyltransferase synthesizes triacylglycerol from diacylglycerol and a fatty acyl-CoA.

Reactions among these elements
1. Dihydroxyacetone phosphate + NADH => Glycerol 3-phosphate + NAD; catalyst: Glycerol-3-phosphate dehydrogenase [NAD(+)], cytoplasmic (Gpd1)
2. Tetradecanoyl-CoA  + Glycerol 3-phosphate => Coenzyme A + LysoPA(14:0/0:0); catalyst: Glycerol-3-phosphate acyltransferase (Gpam), glycerol-3-phosphate acyltransferase
3. LysoPA(14:0/0:0) + Tetracosanoyl-CoA   => Coenzyme A + PA(14:0/24:0); catalyst: 1-Acyl-sn-glycerol-3-phosphate acyltransferase (Agpat2)
4. PA(14:0/24:0) + Water => DG(14:0/24:0/0:0) + Phosphate; catalyst: Phosphatidate phosphatase (Lpin1)
5. DG(14:0/24:0/0:0) + Eicosapentaenoyl-CoA => TG(14:0/24:0/20:5(5Z,8Z,11Z,14Z,17Z)) + Coenzyme A; catalyst: Diacylglycerol O-acyltransferase

Proteins
Glycerol-3-phosphate dehydrogenase [NAD(+)], cytoplasmic (Gpd1, P13707)

Metabolites
Coenzyme A; DG(14:0/24:0/0:0); Dihydroxyacetone phosphate; Eicosapentaenoyl-CoA; Glycerol 3-phosphate; Hydrogen Ion; LysoPA(14:0/0:0); NAD; NADH; PA(14:0/24:0); Phosphate; Tetracosanoyl-CoA  ; Tetradecanoyl-CoA ; TG(14:0/24:0/20:5(5Z,8Z,11Z,14Z,17Z)); Water

Pathway: De Novo Triacylglycerol Biosynthesis TG(14:0/24:0/20:5(5Z,8Z,11Z,14Z,17Z)) (PW133628)